KBase model GCF_000422165.1: Pentose phosphate pathway
Organism: Lactobacillus helveticus CNRZ32
11 reactions and 11 genes.
The model file names no subsystems; reactions are grouped by the subsystem or pathway that their identifiers have in BiGG, VMH, KEGG or MetaCyc, so a group may be only a fragment of its pathway.

- ATP + D-Ribose <-> ADP + H+ + ribose-5-phosphate in the cytosol. ATP:D-ribose 5-phosphotransferase (EC 2.7.1.15), encoded by LHE_RS14865.
- ribose-5-phosphate <-> D-Ribulose5-phosphate in the cytosol. D-ribose-5-phosphate aldose-ketose-isomerase (EC 5.3.1.6), encoded by LHE_RS14860.
- D-Ribulose5-phosphate <-> D-Xylulose5-phosphate in the cytosol. D-Ribulose-5-phosphate 3-epimerase (EC 5.1.3.1), encoded by LHE_RS19190.
- Phosphate + D-Xylulose5-phosphate -> H2O + Glyceraldehyde3-phosphate + Acetylphosphate in the cytosol. D-Xylulose 5-phosphate D-glyceraldehyde-3-phosphate-lyase (adding phosphate; acetyl-phosphate-forming) (EC 4.1.2.22, 4.1.2.9), encoded by LHE_RS14630.
- deoxyribose-5-phosphate <-> Acetaldehyde + Glyceraldehyde3-phosphate in the cytosol. 2-deoxy-D-ribose-5-phosphate acetaldehyde-lyase (D-glyceraldehyde-3-phosphate-forming) (EC 4.1.2.4), encoded by LHE_RS21410.
- ATP + ribose-5-phosphate <-> AMP + H+ + PRPP in the cytosol. ATP:D-ribose-5-phosphate diphosphotransferase (EC 2.7.6.1), encoded by LHE_RS22305 and LHE_RS12170.
- ADP + H+ + deoxyribose-5-phosphate <-> ATP + Thyminose in the cytosol. Deoxyribokinase (EC 2.7.1.15), encoded by LHE_RS14865.
- ATP + GLCN <-> ADP + H+ + 6-Phospho-D-gluconate in the cytosol. ATP:D-Gluconate 6-phosphotransferase (EC 2.7.1.12), encoded by LHE_RS21595.
- NADP + 6-Phospho-D-gluconate -> NADPH + CO2 + D-Ribulose5-phosphate in the cytosol. 6-Phospho-D-gluconate:NADP+ 2-oxidoreductase (decarboxylating) (EC 1.1.1.351, 1.1.1.44), encoded by LHE_RS22735.
- NADP + beta-D-Glucose 6-phosphate <-> NADPH + H+ + 6-phospho-D-glucono-1-5-lactone in the cytosol. beta-D-Glucose-6-phosphate:NADP+ 1-oxoreductase (EC 1.1.1.49), encoded by LHE_RS21250.
- H2O + 6-phospho-D-glucono-1-5-lactone -> H+ + 6-Phospho-D-gluconate in the cytosol. 6-Phospho-D-glucono-1,5-lactone lactonohydrolase (EC 3.1.1.31), encoded by LHE_RS15310.

Genes: LHE_RS14860, LHE_RS14865, LHE_RS19190, LHE_RS15310, LHE_RS21410, LHE_RS22305, LHE_RS12170, LHE_RS22735, LHE_RS14630, LHE_RS21595, LHE_RS21250